Path2Models BMID000000141705: Biosynthesis of type II polyketide products
Organism: Shewanella baltica (strain OS185)
1 reaction and 6 genes.
The model assigns no subsystems; reactions are grouped by the KEGG pathway of their KEGG reaction, so a group may be only a fragment of its pathway. Arrows are two-way because the pipeline did not curate directions.

1. FMNH2:NAD+ oxidoreductase, EC 1.5.1.-, 1.5.1.29, 1.5.1.39, 1.5.1.41, 1.5.1.42
   2 H(+) + NADH(2-) + flavin mononucleotide <=> FMNH2 + NAD(+)  (intracellular)
   Genes: Shew185_3860 or MetaCyc_GJ99_478_MONOMER or MetaCyc_GJ99_1328_MONOMER or MetaCyc_GJ99_2356_MONOMER or MetaCyc_GJ99_2593_MONOMER or MetaCyc_GJ99_2978_MONOMER